One subsystem of ModelinRefCondition_fprica (SystemsBioinformatics/cbmpy), a genome-scale metabolic model of an organism or community that the file does not name: 5 reactions.
The model file names no subsystems; reactions are grouped by the subsystem or pathway that their identifiers have in BiGG, VMH, KEGG or MetaCyc, so a group may be only a fragment of its pathway.

1. 2-dehydro-3-deoxy-phosphogluconate aldolase, EC 4.1.3.16, 4.1.3.42
   4-Hydroxy-2-oxoglutarate ⇌ Pyruvate + Glyoxylate  (cytosol)

2. serine-glyoxilate aminotransferase, EC 2.6.1.45
   Glyoxylate + L-Serine ⇌ Glycine + Hydroxypyruvate  (cytosol)

3. glyoxylate dehydrogenase, EC 1.2.3.5
   O2 + H2O + Glyoxylate ⇌ H+ + Hydrogen peroxide + Oxalate  (cytosol)

4. Glycolate oxidase, EC 1.1.3.15
   O2 + Glycolate → Hydrogen peroxide + Glyoxylate  (cytosol)

5. Formate Dehydrogenase (ferrocytochrome c6) (periplasm)
   2 Ferricytochrome c6 [periplasm] + Formate [cytosol] → H+ [cytosol] + CO2 [cytosol] + 2 Ferrocytochrome c6 [periplasm]

Subsystem: Glyoxylate and dicarboxylate metabolism